Vitamin B2 metabolism in Vibrio parahaemolyticus v110
Subsystem of AGORA2 Vibrio parahaemolyticus v110, a genome-scale metabolic model of Vibrio parahaemolyticus v110, version 2.01. It holds 11 reactions and 14 genes.

reaction | equation | compartment | EC | gene rule | PMID
3,4-Dihydroxy-2-butanone-4-phosphate synthase | D-ribulose 5-phosphate(2-) -> 3,4-dihydroxy-2-butanone 4-phosphate + Formate + H+ | cytosol | 4.1.99.12 | I605_RS0110095 and (I605_RS0112845 or I605_RS0112005 or WP_041954450.1) | -
riboflavin synthase | 4-(1-D-Ribitylamino)-5-aminouracil + 3,4-dihydroxy-2-butanone 4-phosphate -> 6,7-Dimethyl-8-(1-D-ribityl)lumazine + 2 H2O + phosphate | cytosol | 2.5.1.9 | I605_RS0104055 or WP_005440184.1 | -
riboflavin synthase | 2 6,7-Dimethyl-8-(1-D-ribityl)lumazine -> 4-(1-D-Ribitylamino)-5-aminouracil + Riboflavin | cytosol | 2.5.1.9 | I605_RS0104065 | -
Riboflavin Kinase | ATP + Riboflavin -> ADP + FMN + H+ | cytosol | 2.7.1.26 | - | -
FMN Adenylyltransferase | ATP + FMN + H+ -> FAD + Diphosphate | cytosol | 2.7.7.2 | - | -
Ferroxidase | 4 Fe2+ + 4 H+ + O2 -> 4 Fe3+ + 2 H2O | cytosol | 1.16.3.1 | I605_RS0122095 or I605_RS0121560 | -
GTP cyclohydrolase II | GTP + 3 H2O -> 2,5-Diamino-6-hydroxy-4-(5-phosphoribosylamino)-pyrimidine + Formate + 2 H+ + Diphosphate | cytosol | 3.5.4.25 | I605_RS0112845 or I605_RS0112005 or WP_041954450.1 | -
diaminohydroxyphosphoribosylaminopyrimidine deaminase | 2,5-Diamino-6-hydroxy-4-(5-phosphoribosylamino)-pyrimidine + H2O + H+ -> 5-Amino-6-(5-phosphoribosylamino)uracil + Ammonium | cytosol | 3.5.4.26 | (I605_RS0120020 or I605_RS0104070) and I605_RS0104070 | -
5-amino-6-(5-phosphoribosylamino)uracil reductase | 5-Amino-6-(5-phosphoribosylamino)uracil + H+ + NADPH -> 5-Amino-6-(5-phosphoribitylamino)uracil + NADP+ | cytosol | 1.1.1.193 | I605_RS0104070 or I605_RS0104070 | -
pyrimidine phosphatase | 5-Amino-6-(5-phosphoribitylamino)uracil + H2O -> 4-(1-D-Ribitylamino)-5-aminouracil + phosphate | cytosol | 3.1.3.- | - | -
5-Nucleotidase (dTMP) | H2O + NMN -> phosphate + N-Ribosylnicotinamide | cytosol | 3.1.3.35, 3.1.3.5, 3.1.3.89 | I605_RS0103660 or I605_RS0102125 or I605_RS0122830 | -

Genes: I605_RS0104070, I605_RS0110095, I605_RS0112845, I605_RS0112005, WP_041954450.1, I605_RS0120020, I605_RS0122095, I605_RS0121560, I605_RS0103660, I605_RS0102125, I605_RS0122830, I605_RS0104055, WP_005440184.1, I605_RS0104065